The Consensus Genome-Scale Metabolic Model of Yeast (hongzhonglu/digital_cell_course): Transport [c, m]
Organism: Saccharomyces cerevisiae S288C
109 reactions and 24 genes.

1. 3-hexaprenyl-4,5-dihydroxybenzoate transport
   3-hexaprenyl-4,5-dihydroxybenzoic acid [cytoplasm] ⇌ 3-hexaprenyl-4,5-dihydroxybenzoic acid [mitochondrion]
   Evidence: PMID 11583838

2. ADP/ATP transporter
   ADP [cytoplasm] + ATP [mitochondrion] ⇌ ADP [mitochondrion] + ATP [cytoplasm]
   Genes: PET9 or AAC3 or AAC1
   Evidence: PMID 22672422, 7003152, 14998997

3. coenzyme A transport
   CoA [cytoplasm] → CoA [mitochondrion]
   Genes: LEU5
   Evidence: PMID 11158296

4. D-lactate transport
   (R)-lactate [cytoplasm] + H+ [cytoplasm] → (R)-lactate [mitochondrion] + H+ [mitochondrion]
   Evidence: PMID 14871487

5. D-lactate/pyruvate antiport
   (R)-lactate [cytoplasm] + pyruvate [mitochondrion] ⇌ (R)-lactate [mitochondrion] + pyruvate [cytoplasm]
   Evidence: PMID 14871487

6. iron (II) transport
   iron(2+) [cytoplasm] → iron(2+) [mitochondrion]
   Genes: MRS3 or MRS4
   Evidence: PMID 9660806

7. isopentenyl diphosphate transport
   isopentenyl diphosphate [cytoplasm] ⇌ isopentenyl diphosphate [mitochondrion]
   Evidence: PMID 11583838

8. L-glutamate transport
   L-glutamate [cytoplasm] → L-glutamate [mitochondrion]
   Genes: AGC1
   Evidence: PMID 14622413

9. malate transport
   (S)-malate [cytoplasm] + phosphate [mitochondrion] → (S)-malate [mitochondrion] + phosphate [cytoplasm]
   Genes: DIC1

10. NAD transport
   NAD [cytoplasm] → NAD [mitochondrion]
   Genes: YEA6 or YIA6
   Evidence: PMID 16291748, 9169870

11. NAD transport
   dAMP [mitochondrion] + NAD [cytoplasm] → dAMP [cytoplasm] + NAD [mitochondrion]
   Genes: YIA6
   Evidence: PMID 16291748

12. NAD transport
   AMP [mitochondrion] + NAD [cytoplasm] → AMP [cytoplasm] + NAD [mitochondrion]
   Genes: YIA6
   Evidence: PMID 16291748

13. NAD transport
   dGMP [mitochondrion] + NAD [cytoplasm] → dGMP [cytoplasm] + NAD [mitochondrion]
   Genes: YIA6
   Evidence: PMID 16291748

14. ornithine transport
   H+ [cytoplasm] + ornithine [mitochondrion] → H+ [mitochondrion] + ornithine [cytoplasm]
   Genes: ORT1
   Evidence: PMID 10428783

15. pentaprenyl diphosphate transport
   pentaprenyl diphosphate [cytoplasm] ⇌ pentaprenyl diphosphate [mitochondrion]
   Evidence: PMID 11583838

16. phosphate transport
   H+ [cytoplasm] + phosphate [cytoplasm] → H+ [mitochondrion] + phosphate [mitochondrion]
   Genes: PIC2 or MIR1

17. succinate transport
   phosphate [mitochondrion] + succinate [cytoplasm] → phosphate [cytoplasm] + succinate [mitochondrion]
   Genes: DIC1

18. succinate-fumarate transport
   fumarate [mitochondrion] + succinate [cytoplasm] → fumarate [cytoplasm] + succinate [mitochondrion]
   Genes: SFC1
   Evidence: PMID 9395087

19. 2-dehydro-3-deoxy-D-arabino-heptonate7-phohsphate transport
   7-phospho-2-dehydro-3-deoxy-D-arabino-heptonic acid [cytoplasm] ⇌ 7-phospho-2-dehydro-3-deoxy-D-arabino-heptonic acid [mitochondrion]

20. 2-dehydropantoate transport
   2-dehydropantoate [cytoplasm] ⇌ 2-dehydropantoate [mitochondrion]

21. 2-isopropylmalate transport
   2-isopropylmalate [cytoplasm] ⇌ 2-isopropylmalate [mitochondrion]
   Genes: OAC1

22. 2-methyl-1-butanol transport
   2-methylbutanol [cytoplasm] ⇌ 2-methylbutanol [mitochondrion]

23. 2-methylbutanal transport
   2-methylbutanal [cytoplasm] ⇌ 2-methylbutanal [mitochondrion]

24. 2-methylpropanal transport
   isobutyraldehyde [cytoplasm] ⇌ isobutyraldehyde [mitochondrion]

25. 2-oxobutanoate transporter
   2-oxobutanoate [cytoplasm] ⇌ 2-oxobutanoate [mitochondrion]
   Genes: AQR1 or JEN1

26. 2-phenylethanol transport
   2-phenylethanol [mitochondrion] ⇌ 2-phenylethanol [cytoplasm]

27. 3-carboxy-4-methyl-2-oxopentanoate transport
   (2S)-2-isopropyl-3-oxosuccinate [cytoplasm] ⇌ (2S)-2-isopropyl-3-oxosuccinate [mitochondrion]

28. 3-methyl-2-oxopentanoate transport
   (S)-3-methyl-2-oxopentanoate [cytoplasm] ⇌ (S)-3-methyl-2-oxopentanoate [mitochondrion]

29. 3-methylbutanal transport
   3-methylbutanal [cytoplasm] ⇌ 3-methylbutanal [mitochondrion]
   Note: MetaNetX ID curated (PR #220)

30. 3-octaprenyl-4-hydroxybenzoate transport
   3-hexaprenyl-4-hydroxybenzoic acid [cytoplasm] ⇌ 3-hexaprenyl-4-hydroxybenzoic acid [mitochondrion]

31. 4-aminobenzoate transport
   4-aminobenzoate [cytoplasm] ⇌ 4-aminobenzoate [mitochondrion]

32. 4-aminobutanal transport
   4-aminobutanal [cytoplasm] ⇌ 4-aminobutanal [mitochondrion]

33. 4-aminobutyrate transport
   gamma-aminobutyrate [cytoplasm] ⇌ gamma-aminobutyrate [mitochondrion]

34. 4-hydroxy-2-oxoglutarate transport
   4-hydroxy-2-oxoglutarate [cytoplasm] ⇌ 4-hydroxy-2-oxoglutarate [mitochondrion]

35. 4-hydroxybenzoate transport
   4-hydroxybenzoate [cytoplasm] ⇌ 4-hydroxybenzoate [mitochondrion]

36. 5-aminolevulinate transport
   5-aminolevulinate [cytoplasm] ⇌ 5-aminolevulinate [mitochondrion]

37. acetaldehyde transport
   acetaldehyde [mitochondrion] ⇌ acetaldehyde [cytoplasm]

38. adenine transport
   adenine [cytoplasm] ⇌ adenine [mitochondrion]

39. adenosine 3',5'-bisphosphate transport
   adenosine 3',5'-bismonophosphate [cytoplasm] ⇌ adenosine 3',5'-bismonophosphate [mitochondrion]
   Genes: MRX21

40. asparagine transport
   L-asparagine [cytoplasm] → L-asparagine [mitochondrion]
   Genes: GNP1

41. CO2 transport
   CO2 [cytoplasm] ⇌ CO2 [mitochondrion]

42. D-erythrose 4-phosphate transport
   D-erythrose 4-phosphate [cytoplasm] ⇌ D-erythrose 4-phosphate [mitochondrion]

43. dhnpt transport
   7,8-dihydroneopterin [cytoplasm] ⇌ 7,8-dihydroneopterin [mitochondrion]

44. dihydrofolate transport
   dihydrofolic acid [cytoplasm] ⇌ dihydrofolic acid [mitochondrion]

45. dihydropteroate transport
   7,8-dihydropteroate [cytoplasm] ⇌ 7,8-dihydropteroate [mitochondrion]
   Note: MetaNetX ID curated (PR #220)

46. dihydroxyacetone phosphate transport
   dihydroxyacetone phosphate [mitochondrion] ⇌ dihydroxyacetone phosphate [cytoplasm]
   Evidence: PMID 22672422

47. ethanol transport, mitochondrial
   ethanol [cytoplasm] ⇌ ethanol [mitochondrion]

48. farnesyl diphosphate transport
   farnesyl diphosphate [cytoplasm] ⇌ farnesyl diphosphate [mitochondrion]

49. formate transport
   formate [mitochondrion] → formate [cytoplasm]

50. glycerol-3-phosphate shuttle
   glycerol 3-phosphate [cytoplasm] ⇌ glycerol 3-phosphate [mitochondrion]
   Evidence: PMID 22672422

51. glycine transport
   L-glycine [cytoplasm] ⇌ L-glycine [mitochondrion]
   Genes: YMC1

52. glycoaldehyde transport
   glycolaldehyde [cytoplasm] ⇌ glycolaldehyde [mitochondrion]

53. guanine transport
   guanine [cytoplasm] ⇌ guanine [mitochondrion]

54. guanosine transport
   guanosine [cytoplasm] → guanosine [mitochondrion]

55. hydroxymethylglutaryl-CoA transport
   3-hydroxy-3-methylglutaryl-CoA [cytoplasm] ⇌ 3-hydroxy-3-methylglutaryl-CoA [mitochondrion]

56. indole-3-acetaldehyde transport
   indol-3-ylacetaldehyde [cytoplasm] ⇌ indol-3-ylacetaldehyde [mitochondrion]

57. indole-3-acetate transport
   indole-3-acetate [cytoplasm] ⇌ indole-3-acetate [mitochondrion]

58. isoamyl alcohol transport
   isoamylol [cytoplasm] ⇌ isoamylol [mitochondrion]

59. isobutyl alcohol transport
   isobutanol [cytoplasm] ⇌ isobutanol [mitochondrion]

60. L-alanine transport
   L-alanine [mitochondrion] → L-alanine [cytoplasm]

61. L-erythro-4-hydroxyglutamate transport
   erythro-4-hydroxy-L-glutamic acid [cytoplasm] ⇌ erythro-4-hydroxy-L-glutamic acid [mitochondrion]

62. L-isoleucine transport
   L-isoleucine [mitochondrion] → L-isoleucine [cytoplasm]

63. L-proline transport
   L-proline [cytoplasm] ⇌ L-proline [mitochondrion]

64. methionine transport
   L-methionine [mitochondrion] → L-methionine [cytoplasm]
   Genes: GNP1

65. NH3 transport
   ammonium [cytoplasm] ⇌ ammonium [mitochondrion]

66. O2 transport
   oxygen [cytoplasm] ⇌ oxygen [mitochondrion]

67. panthetheine 4'-phosphate transport
   pantetheine 4'-phosphate [cytoplasm] ⇌ pantetheine 4'-phosphate [mitochondrion]

68. phenylacetaldehyde transport
   phenylacetaldehyde [cytoplasm] ⇌ phenylacetaldehyde [mitochondrion]

69. phenylalanine transport
   L-phenylalanine [cytoplasm] → L-phenylalanine [mitochondrion]

70. protoporphyrinogen IX transport
   protoporphyrinogen [cytoplasm] ⇌ protoporphyrinogen [mitochondrion]

71. PRPP transport
   PRPP [cytoplasm] ⇌ PRPP [mitochondrion]

72. pyrophosphate transport
   diphosphate [cytoplasm] ⇌ diphosphate [mitochondrion]

73. quinolinate transport
   quinolinate [cytoplasm] ⇌ quinolinate [mitochondrion]

74. riboflavin transport
   riboflavin [cytoplasm] → riboflavin [mitochondrion]

75. S-adenosyl-L-homocysteine transport
   S-adenosyl-L-homocysteine [cytoplasm] ⇌ S-adenosyl-L-homocysteine [mitochondrion]

76. serine transport
   L-serine [cytoplasm] ⇌ L-serine [mitochondrion]
   Genes: GNP1

77. threonine transport
   L-threonine [cytoplasm] → L-threonine [mitochondrion]
   Genes: GNP1

78. tryptophan transport
   L-tryptophan [cytoplasm] → L-tryptophan [mitochondrion]

79. tryptophol transport
   tryptophol [cytoplasm] ⇌ tryptophol [mitochondrion]

80. tyrosine transport
   L-tyrosine [cytoplasm] → L-tyrosine [mitochondrion]

81. valine transport
   L-valine [cytoplasm] ⇌ L-valine [mitochondrion]

82. water diffusion
   H2O [cytoplasm] ⇌ H2O [mitochondrion]

83. proton leak
   H+ [cytoplasm] → H+ [mitochondrion]
   Evidence: PMID 22672422

84. heme a transport
   heme a [mitochondrion] ⇌ heme a [cytoplasm]

85. N-acetyl-L-glutamate transport
   N-acetyl-L-glutamate [cytoplasm] ⇌ N-acetyl-L-glutamate [mitochondrion]
   Note: added after the Biolog update (PR #149); N-acetyl-L-glutamate_N Source

86. nicotinate transport
   H+ [cytoplasm] + nicotinate [cytoplasm] ⇌ H+ [mitochondrion] + nicotinate [mitochondrion]
   Note: added after Gapfilling (PR #185); seed:rxn12806; unknown transporter

87. propionyl-CoA transport
   ATP [cytoplasm] + H2O [cytoplasm] + propionyl-CoA [cytoplasm] → ADP [mitochondrion] + H+ [mitochondrion] + phosphate [mitochondrion] + propionyl-CoA [mitochondrion]
   Note: added after Gapfilling (PR #185); unknown transporter

88. oleate transport
   oleate [cytoplasm] ⇌ oleate [mitochondrion]
   Note: added after Gapfilling (PR #185); rhea:33655; unknown transporter

89. L-glutamine transport
   L-glutamine [cytoplasm] ⇌ L-glutamine [mitochondrion]
   Note: added after Gapfilling (PR #185); seed:rxn08625; unknown transporter

90. O-acetyl-L-serine transport
   O-acetyl-L-serine [cytoplasm] ⇌ O-acetyl-L-serine [mitochondrion]
   Note: added after Gapfilling (PR #185); rhea:29659;unknown transporter

91. hydrogen sulfide transport
   hydrogen sulfide [cytoplasm] ⇌ hydrogen sulfide [mitochondrion]
   Note: added after Gapfilling (PR #185); seed:rxn08689; unknown transporter

92. L-cysteinylglycine transport
   H+ [cytoplasm] + L-cysteinylglycine [cytoplasm] ⇌ H+ [mitochondrion] + L-cysteinylglycine [mitochondrion]
   Note: added after Gapfilling (PR #185); seed:rxn05529; unknown transporter

93. thiosulfate transport
   thiosulfate [cytoplasm] ⇌ thiosulfate [mitochondrion]
   Note: added after Gapfilling (PR #185); rhea:32807; unknown transporter

94. sulphite transport
   sulphite [cytoplasm] ⇌ sulphite [mitochondrion]
   Note: added after Gapfilling (PR #185); seed:rxn09260; unknown transporter

95. ethyl hexanoate transport, mitochondrial
   ethyl hexanoate [mitochondrion] ⇌ ethyl hexanoate [cytoplasm]
   Note: added for FA ester pathways (PR #190)

96. ethyl octanoate transport, mitochondrial
   ethyl octanoate [mitochondrion] ⇌ ethyl octanoate [cytoplasm]
   Note: added for FA ester pathways (PR #190)

97. ethyl butanoate transport, mitochondrial
   ethyl butanoate [mitochondrion] ⇌ ethyl butanoate [cytoplasm]
   Note: added for FA ester pathways (PR #190)

98. hexyl acetate transport, mitochondrial
   hexyl acetate [mitochondrion] → hexyl acetate [cytoplasm]
   Note: added for FA ester pathways (PR #190)

99. ethyl decanoate transport, mitochondrial
   ethyl decanoate [mitochondrion] → ethyl decanoate [cytoplasm]
   Note: added for FA ester pathways (PR #190)

100. ethyl acetate transport, mitochondrial
   ethyl acetate [mitochondrion] → ethyl acetate [cytoplasm]
   Note: added for FA ester pathways (PR #190)

101. 1-propyl alcohol transport, mitochondrial
   propanol [mitochondrion] ⇌ propanol [cytoplasm]
   Note: added for FA ester pathways (PR #190)

102. methionol transport, mitochondrial
   methionol [mitochondrion] ⇌ methionol [cytoplasm]
   Note: added for FA ester pathways (PR #190)

103. tyrosol transport, mitochondrial
   tyrosol [mitochondrion] ⇌ tyrosol [cytoplasm]
   Note: added for FA ester pathways (PR #190)

104. ethyl propionate transport, mitochondrial
   ethyl propionate [mitochondrion] ⇌ ethyl propionate [cytoplasm]
   Note: added for FA ester pathways (PR #190)

105. polyphosphate transport, c-m
   H+ [cytoplasm] + polyphosphate [cytoplasm] ⇌ H+ [mitochondrion] + polyphosphate [mitochondrion]
   Note: Volatile esters and polyphosphate curation (PR #337)

106. 2-oxoadipate and 2-oxoglutarate transport
   2-oxoadipic acid [mitochondrion] + 2-oxoglutarate [cytoplasm] ⇌ 2-oxoadipic acid [cytoplasm] + 2-oxoglutarate [mitochondrion]
   Genes: ODC2 or ODC1
   Evidence: PMID 16844075, 11013234

107. AKG transporter, mitochonrial
   2-oxoglutarate [cytoplasm] + citrate [mitochondrion] ⇌ 2-oxoglutarate [mitochondrion] + citrate [cytoplasm]
   Genes: YHM2
   Evidence: PMID 20371607

108. oxoglutarate/malate exchange
   (S)-malate [cytoplasm] + 2-oxoglutarate [mitochondrion] → (S)-malate [mitochondrion] + 2-oxoglutarate [cytoplasm]
   Genes: ODC2 or ODC1
   Evidence: PMID 16844075

109. citrate transport
   citrate [cytoplasm] + phosphoenolpyruvate [mitochondrion] ⇌ citrate [mitochondrion] + phosphoenolpyruvate [cytoplasm]
   Genes: CTP1